AA6 (Toepfer-Lab/C7-maize-syncom): Amino Acid Metabolism
Organism: an organism or community that the file does not name
12 reactions and 3 genes.
The model file names no subsystems; reactions are grouped by the subsystem or pathway that their identifiers have in BiGG, VMH, KEGG or MetaCyc, so a group may be only a fragment of its pathway.

1. Aminopeptidase (AMPEP1)
   Gly asn L + H2O ⇌ L-Asparagine + Glycine  (cytosol)
   Genes: WP_079216717.1

2. Aminopeptidase (AMPEP10)
   Gly asp L + H2O ⇌ L-Aspartate + Glycine  (cytosol)
   Genes: WP_079216717.1

3. Aminopeptidase (AMPEP13)
   Ala L asp L + H2O ⇌ L-Alanine + L-Aspartate  (cytosol)
   Genes: WP_079216717.1

4. Aminopeptidase (AMPEP14)
   H+ + H2O + Met L ala L C8H16N2O3S ⇌ L-Alanine + L-Methionine  (cytosol)
   Genes: WP_079216717.1

5. Aminopeptidase (AMPEP5)
   Ala L glu L + H2O ⇌ L-Alanine + L-Glutamate  (cytosol)
   Genes: WP_079216717.1

6. Aminopeptidase (AMPEP8)
   Gly glu L + H2O ⇌ L-Glutamate + Glycine  (cytosol)
   Genes: WP_079216717.1

7. Ornithine transacetylase (ORNTAC), EC 2.3.1.35
   N2-Acetyl-L-ornithine + L-Glutamate ⇌ N-Acetyl-L-glutamate + Ornithine  (cytosol)
   Genes: WP_079217100.1

8. Aminopeptidase (AMPEP11)
   H2O + Gly pro L C7H12N2O3 → Glycine + H+ + L-Proline  (cytosol)
   Genes: WP_079216717.1

9. Aminopeptidase (AMPEP15)
   H2O + Proline-histidine-glutamine tripeptide → L-Glutamate + L-Histidine + L-Proline  (cytosol)
   Genes: WP_079216717.1

10. Aminopeptidase (AMPEP18)
   H2O + Serine-glutamine-glycine tripeptide → L-Glutamate + Glycine + L-Serine  (cytosol)
   Genes: WP_079216717.1

11. 3',5'-bisphosphate nucleotidase (BPNT_1)
   H2O + Adenosine 3',5'-bisphosphate → AMP + Phosphate  (cytosol)

12. PUTA3, EC 1.2.1.88, 1.5.1.12
   L-Glutamate 5-semialdehyde + H2O + NAD+ → L-Glutamate + 2 H+ + NADH  (cytosol)
   Genes: WP_079217225.1

Genes: WP_079216717.1, WP_079217100.1, WP_079217225.1